SRR9222138.asm1 (Gibbons-Lab/2021_microbiome_course_data): Polyprenyl Metabolism
Organism: an organism or community that the file does not name
6 reactions and 3 genes.
The model file names no subsystems; reactions are grouped by the subsystem or pathway that their identifiers have in BiGG, VMH, KEGG or MetaCyc, so a group may be only a fragment of its pathway.

reaction | equation | compartment | EC | gene rule | PMID
DCPDPS | Farnesyl diphosphate + 7 Isopentenyl diphosphate -> (E,E,E,E,E,E,E,Z,Z) Decaprenyl diphosphate + 7 Diphosphate | cytosol | - | - | -
UDPDPS2 | (E,E,E,E,E,E,E,Z,Z) Decaprenyl diphosphate + Isopentenyl diphosphate + H+ -> Diphosphate + Undecaprenyl diphosphate | cytosol | - | k141_105_152 | -
DPPS: Decaprenyl synthase | Farnesyl diphosphate + 7 Isopentenyl diphosphate -> All trans Decaprenyl diphosphate + 7 Diphosphate | cytosol | 2.5.1.91 | k141_105_152 or k141_109_67 | -
UDPDPS: Undecaprenyl-diphosphate synthase | All trans Decaprenyl diphosphate + Isopentenyl diphosphate + H+ -> Diphosphate + Undecaprenyl diphosphate | cytosol | - | k141_105_152 | -
IPDPUDCT | Geranylgeranyl diphosphate + 7 Isopentenyl diphosphate + H+ -> 7 Diphosphate + Undecaprenyl diphosphate | cytosol | - | k141_105_152 | -
MECDPDH: 2C-methyl-D-erythritol 2,4 cyclodiphosphate dehydratase | 2-C-methyl-D-erythritol 2,4-cyclodiphosphate + H+ -> 1-hydroxy-2-methyl-2-(E)-butenyl 4-diphosphate + H2O | cytosol | - | k141_68_124 | -